One subsystem of gapseq_com (YunliEricHsieh/IMIC), a genome-scale metabolic model of an organism or community that the file does not name: 8 reactions and 16 genes.
The model file names no subsystems; reactions are grouped by the subsystem or pathway that their identifiers have in BiGG, VMH, KEGG or MetaCyc, so a group may be only a fragment of its pathway.

1. D-glucose-6-phosphate aldose-ketose-isomerase
   D-glucose-6-phosphate-c0 -> D-fructose-6-phosphate-c0  (c 8)
   Genes: HLX50_01315 or HLX50_08790 or HLX50_21035

2. D-glucose-6-phosphate aldose-ketose-isomerase
   D-fructose-6-phosphate-c0 -> D-glucose-6-phosphate-c0  (c 8)
   Genes: HLX50_08390

3. alpha-D-Glucose 6-phosphate ketol-isomerase
   D-glucose-6-phosphate-c0 -> beta-D-Glucose 6-phosphate-c0  (c 8)
   Genes: HLX50_05355 or HLX50_09775 or HLX50_10420 or HLX50_18945 or HLX50_19225

4. beta-D-Glucose 6-phosphate ketol-isomerase
   beta-D-Glucose 6-phosphate-c0 -> D-fructose-6-phosphate-c0  (c 8)
   Genes: HLX50_08110

5. beta-D-Glucose 6-phosphate ketol-isomerase
   D-fructose-6-phosphate-c0 -> beta-D-Glucose 6-phosphate-c0  (c 8)
   Genes: HLX50_09790

6. alpha-D-Glucose 6-phosphate ketol-isomerase
   beta-D-Glucose 6-phosphate-c0 -> D-glucose-6-phosphate-c0  (c 8)
   Genes: HLX50_04270 or HLX50_22380

7. alpha-D-Glucose 6-phosphate ketol-isomerase
   D-fructose-6-phosphate-c0 -> alpha-D-Glucose 6-phosphate-c0  (c 8)
   Genes: HLX50_07270

8. alpha-D-Glucose 6-phosphate ketol-isomerase
   alpha-D-Glucose 6-phosphate-c0 -> D-fructose-6-phosphate-c0  (c 8)
   Genes: HLX50_09540 or HLX50_09810

Genes: HLX50_01315, HLX50_08790, HLX50_21035, HLX50_05355, HLX50_09775, HLX50_10420, HLX50_18945, HLX50_19225, HLX50_08110, HLX50_09540, HLX50_09810, HLX50_08390, HLX50_04270, HLX50_22380, HLX50_09790, HLX50_07270

Subsystem: D-sorbitol biosynthesis I